filtered-Reactions.tbl (DriesClose/Validation-PaRMMoSaHN): UDP-alpha-D-glucose biosynthesis I
Organism: an organism or community that the file does not name
6 reactions and 4 genes.

1. UTP:alpha-D-glucose-1-phosphate uridylyltransferase, EC 2.7.7.64, 2.7.7.9
   UTP + Glucose-1-phosphate <=> PPi + UDP-glucose  (cytosol)
   Genes: BCPNCO_11530 or BCPNCO_11930
   MetaNetX MNXR100022

2. alpha-D-Glucose 1-phosphate 1,6-phosphomutase, EC 5.4.2.2, 2.7.5.1
   Glucose-1-phosphate <=> D-glucose-6-phosphate  (cytosol)
   Genes: BCPNCO_02660
   KEGG R08639; MetaNetX MNXR102548

3. D-Ribose 1,5-phosphomutase, EC 5.4.2.7, 2.7.5.6
   Ribose 1-phosphate <=> ribose-5-phosphate  (cytosol)
   Genes: BCPNCO_02660 or BCPNCO_10615
   MetaNetX MNXR106810

4. alpha-D-Hexose 1-phosphate 1,6-phosphomutase, EC 5.4.2.2, 2.7.5.1
   alpha-D-Hexose 1-phosphate <=> alpha-D-Hexose 6-phosphate  (cytosol)
   Genes: BCPNCO_02660
   KEGG R03319; MetaNetX MNXR108091

5. alpha-D-glucose 1,6-phosphomutase, EC 5.4.2.2, 2.7.5.1
   Glucose-1-phosphate <=> beta-D-Glucose 6-phosphate  (cytosol)
   Genes: BCPNCO_02660

6. D-Ribose 1,5-phosphomutase, EC 5.4.2.7, 2.7.5.6
   Ribose 1-phosphate <=> alpha-D-Ribose 5-phosphate  (cytosol)
   Genes: BCPNCO_02660 or BCPNCO_10615

Genes: BCPNCO_11530, BCPNCO_11930, BCPNCO_02660, BCPNCO_10615